One subsystem of GSMM_BcATCC14579_C6 (alexjouvett/GSMM_BcATCC14579_C6), a genome-scale metabolic model of an organism or community that the file does not name: 4 reactions and 5 genes.
The model file names no subsystems; reactions are grouped by the subsystem or pathway that their identifiers have in BiGG, VMH, KEGG or MetaCyc, so a group may be only a fragment of its pathway.

1. L-alanine dehydrogenase, EC 1.4.1.1
   L-Alanine + H2O + Nicotinamide adenine dinucleotide => H+ + Nicotinamide adenine dinucleotide - reduced + Ammonium + Pyruvate  (cytosol)
   Genes: G_WP_001219410_1 or G_WP_001219742_1

2. Glutamate synthase (Ferredoxin)
   2-Oxoglutarate + L-Glutamine + 2 H+ + Ferredoxin (reduced form 4:2) => 2 L-Glutamate + Ferredoxin (oxidized form 4:2)  (cytosol)
   Genes: G_WP_000932762_1

3. Ornithine transacetylase, EC 2.3.1.35
   N2-Acetyl-L-ornithine + L-Glutamate <=> N-Acetyl-L-glutamate + Ornithine  (cytosol)
   Genes: G_WP_000382128_1 or G_WP_000598402_1

4. Pyridoxal-5-phosphate synthase
   Glyceraldehyde 3-phosphate + L-Glutamine + Alpha-D-Ribose 5-phosphate => L-Glutamate + H+ + 3 H2O + Phosphate + Pyridoxal 5'-phosphate  (cytosol)

Subsystem: Amino Acid Metabolism